A KEGG organism pathway
Organism: Thermus thermophilus HB8 (Prokaryotes > Bacteria > Deinococcota > Thermus) (part 4 of 7)
Genes are placed on KEGG's reference pathway by orthology. The organism may not use every step.

[Reaction sequence 48 (genes listed for only part of it)]
7) 3-Ketopimeloyl-[acp] methyl ester <=> 3-Hydroxypimeloyl-[acp] methyl ester. 3-Ketopimeloyl-[acp] methyl ester + NADPH + H+ <=> 3-Hydroxypimeloyl-[acp] methyl ester + NADP+ (R10120, EC 1.1.1.100). Catalysed by 3-oxoacyl-[acyl-carrier protein] reductase: TTHA0415, TTHA0461, TTHA0750, TTHB020.
8) 3-Hydroxypimeloyl-[acp] methyl ester <=> Enoylpimeloyl-[acp] methyl ester. 3-Hydroxypimeloyl-[acp] methyl ester <=> Enoylpimeloyl-[acp] methyl ester + H2O (R10121, EC 4.2.1.59). Catalysed by 3-hydroxyacyl-[acyl-carrier-protein] dehydratase: TTHA1815.
9) Enoylpimeloyl-[acp] methyl ester <=> Pimeloyl-[acyl-carrier protein] methyl ester. Enoylpimeloyl-[acp] methyl ester + NADPH + H+ <=> Pimeloyl-[acyl-carrier protein] methyl ester + NADP+ (R10122, EC 1.3.1.10). Catalysed by enoyl-[acyl-carrier protein] reductase I: TTHA0304.
10) Pimeloyl-[acyl-carrier protein] methyl ester <=> Pimeloyl-[acyl-carrier protein]. Reaction R09725. No gene is listed for this step.

[Reaction sequence 49 (genes listed for only part of it)]
1) Phenylacetic acid <=> Phenylacetyl-CoA. ATP + Phenylacetic acid + CoA <=> AMP + Diphosphate + Phenylacetyl-CoA (R02539, EC 6.2.1.30). Catalysed by phenylacetate-CoA ligase: TTHA0966.
2) Phenylacetyl-CoA <=> 2-(1,2-Epoxy-1,2-dihydrophenyl)acetyl-CoA. Phenylacetyl-CoA + Oxygen + NADPH + H+ <=> 2-(1,2-Epoxy-1,2-dihydrophenyl)acetyl-CoA + H2O + NADP+ (R09838, EC 1.14.13.149). Catalysed by ring-1,2-phenylacetyl-CoA epoxidase subunit PaaA: TTHA0972; ring-1,2-phenylacetyl-CoA epoxidase subunit PaaB: TTHA0971; ring-1,2-phenylacetyl-CoA epoxidase subunit PaaC: TTHA0970; ring-1,2-phenylacetyl-CoA epoxidase subunit PaaD: TTHA0969.
3) 2-(1,2-Epoxy-1,2-dihydrophenyl)acetyl-CoA <=> 2-Oxepin-2(3H)-ylideneacetyl-CoA (R09837, EC 5.3.3.18). Catalysed by 2-(1,2-epoxy-1,2-dihydrophenyl)acetyl-CoA isomerase: TTHA0290.
4) 2-Oxepin-2(3H)-ylideneacetyl-CoA <=> 3-Oxo-5,6-dehydrosuberyl-CoA semialdehyde. 2-Oxepin-2(3H)-ylideneacetyl-CoA + H2O <=> 3-Oxo-5,6-dehydrosuberyl-CoA semialdehyde (R09836, EC 3.3.2.12). Catalysed by oxepin-CoA hydrolase / 3-oxo-5,6-dehydrosuberyl-CoA semialdehyde dehydrogenase: TTHA0968.
5) 3-Oxo-5,6-dehydrosuberyl-CoA semialdehyde <=> 3-Oxo-5,6-dehydrosuberyl-CoA. 3-Oxo-5,6-dehydrosuberyl-CoA semialdehyde + NADP+ + H2O <=> 3-Oxo-5,6-dehydrosuberyl-CoA + NADPH + H+ (R09820, EC 1.2.1.91). Catalysed by oxepin-CoA hydrolase / 3-oxo-5,6-dehydrosuberyl-CoA semialdehyde dehydrogenase: TTHA0968.
6) 3-Oxo-5,6-dehydrosuberyl-CoA <=> 5-Carboxy-2-pentenoyl-CoA. 3-Oxo-5,6-dehydrosuberyl-CoA + CoA <=> 5-Carboxy-2-pentenoyl-CoA + Acetyl-CoA (R09839, EC 2.3.1.223). Catalysed by 2-(1,2-epoxy-1,2-dihydrophenyl)acetyl-CoA isomerase: TTHA0290.
7) 5-Carboxy-2-pentenoyl-CoA <=> (3S)-3-Hydroxyadipyl-CoA. Reaction R06942. No gene is listed for this step.
8) (3S)-3-Hydroxyadipyl-CoA <=> 3-Oxoadipyl-CoA. (3S)-3-Hydroxyadipyl-CoA + NAD+ <=> 3-Oxoadipyl-CoA + NADH + H+ (R06941, EC 1.1.1.157). Catalysed by 3-hydroxybutyryl-CoA dehydrogenase: TTHA1262.
9) 3-Oxoadipyl-CoA <=> Succinyl-CoA. Succinyl-CoA + Acetyl-CoA <=> CoA + 3-Oxoadipyl-CoA (R00829, EC 2.3.1.16). Catalysed by acetyl-CoA acyltransferase: TTHA0690, TTHA0891.

[Reaction sequence 50 (genes listed for only part of it)]
1) Glycine <=> L-Serine. 5,10-Methylenetetrahydrofolate + Glycine + H2O <=> Tetrahydrofolate + L-Serine (R00945, EC 2.1.2.1). Catalysed by glycine hydroxymethyltransferase: TTHA1524.
2) L-Serine <=> Hydroxypyruvate. L-Serine + Glyoxylate <=> Hydroxypyruvate + Glycine (R00588, EC 2.6.1.45). Catalysed by alanine-glyoxylate transaminase / serine-glyoxylate transaminase / serine-pyruvate transaminase: TTHA0173.
3) Hydroxypyruvate <=> D-Glycerate. D-Glycerate + NAD+ <=> Hydroxypyruvate + NADH + H+ (R01388, EC 1.1.1.26). Catalysed by glyoxylate reductase: TTHA0786.
4) D-Glycerate <=> 2-Phospho-D-glycerate. D-Glycerate + ATP <=> 2-Phospho-D-glycerate + ADP (R08572, EC 2.7.1.165). Catalysed by glycerate 2-kinase: TTHA0500.
5) 2-Phospho-D-glycerate <=> Phosphoenolpyruvate. Reaction R00658 (TTHA0002), as in step 9 of reaction sequence 7.
6) Phosphoenolpyruvate <=> Oxaloacetate. Reaction R00345 (TTHA0626), as in step 3 of reaction sequence 42.
7) Oxaloacetate <=> (S)-Malate. Reaction R00342 (TTHA0536), as in step 10 of reaction sequence 2.
8) (S)-Malate <=> L-Malyl-CoA. Reaction R01256. No gene is listed for this step.
9) L-Malyl-CoA <=> Glyoxylate. Reaction R00473. No gene is listed for this step.
10) Glyoxylate <=> Glycine. Reaction R00588 (TTHA0173), as in step 2 of reaction sequence 50.

[Reaction sequence 51 (genes listed for only part of it)]
1) L-Leucine <=> 4-Methyl-2-oxopentanoate. L-Leucine + 2-Oxoglutarate <=> 4-Methyl-2-oxopentanoate + L-Glutamate (R01090, EC 2.6.1.42). Catalysed by branched-chain amino acid aminotransferase: TTHA0124.
2) 4-Methyl-2-oxopentanoate + Enzyme N6-(lipoyl)lysine => [Dihydrolipoyllysine-residue (2-methylpropanoyl)transferase] S-(3-methylbutanoyl)dihydrolipoyllysine. 4-Methyl-2-oxopentanoate + Thiamin diphosphate <=> 3-Methyl-1-hydroxybutyl-ThPP + CO2 (R07601, EC 1.2.4.4). Catalysed by 2-oxoisovalerate dehydrogenase E1 component subunit alpha: TTHA0229; 2-oxoisovalerate dehydrogenase E1 component subunit beta: TTHA0230. Then: 3-Methyl-1-hydroxybutyl-ThPP + Enzyme N6-(lipoyl)lysine <=> [Dihydrolipoyllysine-residue (2-methylpropanoyl)transferase] S-(3-methylbutanoyl)dihydrolipoyllysine + Thiamin diphosphate (R07602, EC 1.2.4.4). Catalysed by 2-oxoisovalerate dehydrogenase E1 component subunit alpha: TTHA0229; 2-oxoisovalerate dehydrogenase E1 component subunit beta: TTHA0230.
3) [Dihydrolipoyllysine-residue (2-methylpropanoyl)transferase] S-(3-methylbutanoyl)dihydrolipoyllysine <=> 3-Methylbutanoyl-CoA + Enzyme N6-(dihydrolipoyl)lysine. 3-Methylbutanoyl-CoA + Enzyme N6-(dihydrolipoyl)lysine <=> CoA + [Dihydrolipoyllysine-residue (2-methylpropanoyl)transferase] S-(3-methylbutanoyl)dihydrolipoyllysine (R04097, EC 2.3.1.168). Catalysed by 2-oxoisovalerate dehydrogenase E2 component (dihydrolipoyl transacylase): TTHA0232.
4) Enzyme N6-(dihydrolipoyl)lysine <=> Enzyme N6-(lipoyl)lysine. Reaction R07618 (TTHA0233, TTHA0287), as in step 6 of reaction sequence 2.
5) From the product of step 3: 3-Methylbutanoyl-CoA <=> 3-Methylcrotonyl-CoA. 3-Methylbutanoyl-CoA + FAD <=> 3-Methylcrotonyl-CoA + FADH2 (R04095, EC 1.3.8.7). Catalysed by acyl-CoA dehydrogenase: TTHA1144, TTHB015.
6) 3-Methylcrotonyl-CoA <=> 3-Methylglutaconyl-CoA. Reaction R04138. No gene is listed for this step.
7) 3-Methylglutaconyl-CoA <=> (S)-3-Hydroxy-3-methylglutaryl-CoA. Reaction R02085. No gene is listed for this step.
8) (S)-3-Hydroxy-3-methylglutaryl-CoA <=> Acetoacetate. (S)-3-Hydroxy-3-methylglutaryl-CoA <=> Acetyl-CoA + Acetoacetate (R01360, EC 4.1.3.4). Catalysed by hydroxymethylglutaryl-CoA lyase: TTHA1526.

[Reaction sequence 52 (genes listed for only part of it)]
1) Uroporphyrinogen III <=> Precorrin 2. Reaction R03194 (TTHA0667, TTHB060), as in step 1 of reaction sequence 43.
2) Precorrin 2 <=> Precorrin 3A. S-Adenosyl-L-methionine + Precorrin 2 <=> S-Adenosyl-L-homocysteine + Precorrin 3A + H+ (R03948, EC 2.1.1.130). Catalysed by precorrin-2/cobalt-factor-2 C20-methyltransferase: TTHB054.
3) Precorrin 3A <=> Precorrin 3B. Reaction R05217. No gene is listed for this step.
4) Precorrin 3B <=> Precorrin 4. S-Adenosyl-L-methionine + Precorrin 3B <=> S-Adenosyl-L-homocysteine + Precorrin 4 (R05180, EC 2.1.1.131). Catalysed by precorrin-3B C17-methyltransferase / cobalt-factor III methyltransferase: TTHB056.
5) Precorrin 4 <=> Precorrin 5. S-Adenosyl-L-methionine + Precorrin 4 <=> S-Adenosyl-L-homocysteine + Precorrin 5 (R05181, EC 2.1.1.133). Catalysed by precorrin-4/cobalt-precorrin-4 C11-methyltransferase: TTHB055.
6) Precorrin 5 <=> Precorrin 6X. Reaction R05219. No gene is listed for this step.
7) Precorrin 6X <=> Precorrin 6Y. Reaction R05150. No gene is listed for this step.
8) Precorrin 6Y <=> Precorrin 8X. 2 S-Adenosyl-L-methionine + Precorrin 6Y <=> 2 S-Adenosyl-L-homocysteine + Precorrin 8X + CO2 (R05149, EC 2.1.1.132). Catalysed by precorrin-6B C5,15-methyltransferase / cobalt-precorrin-6B C5,C15-methyltransferase: TTHB053.
9) Precorrin 8X <=> Hydrogenobyrinate (R05177, EC 5.4.99.61). Catalysed by precorrin-8X/cobalt-precorrin-8 methylmutase: TTHB052.
10) Hydrogenobyrinate <=> Hydrogenobyrinate a,c diamide. Hydrogenobyrinate + 2 L-Glutamine + 2 ATP + 2 H2O <=> Hydrogenobyrinate a,c diamide + 2 Orthophosphate + 2 L-Glutamate + 2 ADP (R05224, EC 6.3.5.9). Catalysed by cobyrinic acid a,c-diamide synthase: TTHB043.
11) Hydrogenobyrinate a,c diamide <=> Cob(II)yrinate a,c diamide. Reaction R05227. No gene is listed for this step.

[Reaction sequence 53 (genes listed for only part of it)]
1) Sulfur-carrier protein <=> Adenylyl-[sulfur-carrier protein]. Reaction R07459. No gene is listed for this step.
2) Adenylyl-[sulfur-carrier protein] <=> Thiocarboxy-[sulfur-carrier protein]. [Enzyme]-S-sulfanylcysteine + Adenylyl-[sulfur-carrier protein] + Reduced acceptor <=> AMP + Thiocarboxy-[sulfur-carrier protein] + [Enzyme]-cysteine + Acceptor (R07461, EC 2.8.1.4). Catalysed by tRNA uracil 4-sulfurtransferase: TTHA1796.
3) New starting compound: Glycine <=> Iminoglycine. Glycine + Oxygen <=> Iminoglycine + Hydrogen peroxide (R07463, EC 1.4.3.19). Catalysed by glycine oxidase: TTHA0677.
4) 1-Deoxy-D-xylulose 5-phosphate + Iminoglycine + Thiocarboxy-[sulfur-carrier protein] <=> 2-[(2R,5Z)-2-Carboxy-4-methylthiazol-5(2H)-ylidene]ethyl phosphate. 1-Deoxy-D-xylulose 5-phosphate + Iminoglycine + Thiocarboxy-[sulfur-carrier protein] <=> 2-[(2R,5Z)-2-Carboxy-4-methylthiazol-5(2H)-ylidene]ethyl phosphate + Sulfur-carrier protein + 2 H2O (R10247, EC 2.8.1.10). Catalysed by thiazole synthase: TTHA0676.
5) 2-[(2R,5Z)-2-Carboxy-4-methylthiazol-5(2H)-ylidene]ethyl phosphate <=> 2-(2-Carboxy-4-methylthiazol-5-yl)ethyl phosphate. Reaction R09977. No gene is listed for this step.
6) New starting compound: Aminoimidazole ribotide <=> 4-Amino-2-methyl-5-(phosphooxymethyl)pyrimidine. Aminoimidazole ribotide + S-Adenosyl-L-methionine <=> 4-Amino-2-methyl-5-(phosphooxymethyl)pyrimidine + 5'-Deoxyadenosine + L-Methionine + Formate + CO (R03472, EC 4.1.99.17). Catalysed by phosphomethylpyrimidine synthase: TTHA0678.
7) 4-Amino-2-methyl-5-(phosphooxymethyl)pyrimidine <=> 4-Amino-5-hydroxymethyl-2-methylpyrimidine diphosphate. ATP + 4-Amino-2-methyl-5-(phosphooxymethyl)pyrimidine <=> ADP + 4-Amino-5-hydroxymethyl-2-methylpyrimidine diphosphate (R04509, EC 2.7.4.7). Catalysed by hydroxymethylpyrimidine/phosphomethylpyrimidine kinase: TTHA0680.
8) 4-Amino-5-hydroxymethyl-2-methylpyrimidine diphosphate + 2-(2-Carboxy-4-methylthiazol-5-yl)ethyl phosphate <=> Thiamin monophosphate. 4-Amino-5-hydroxymethyl-2-methylpyrimidine diphosphate + 2-(2-Carboxy-4-methylthiazol-5-yl)ethyl phosphate <=> Thiamin monophosphate + Diphosphate + CO2 (R10712, EC 2.5.1.3). Catalysed by thiamine-phosphate pyrophosphorylase: TTHA0674.
9) Thiamin monophosphate <=> Thiamin diphosphate. ATP + Thiamin monophosphate <=> ADP + Thiamin diphosphate (R00617, EC 2.7.4.16). Catalysed by thiamine-monophosphate kinase: TTHA0424.

[Reaction sequence 54 (genes listed for only part of it)]
1) Phosphoenolpyruvate + D-Erythrose 4-phosphate <=> 2-Dehydro-3-deoxy-D-arabino-heptonate 7-phosphate. Phosphoenolpyruvate + D-Erythrose 4-phosphate + H2O <=> 2-Dehydro-3-deoxy-D-arabino-heptonate 7-phosphate + Orthophosphate (R01826, EC 2.5.1.54). Catalysed by 3-deoxy-7-phosphoheptulonate synthase: TTHA0800; 3-deoxy-7-phosphoheptulonate synthase / chorismate mutase: TTHA0388.
2) 2-Dehydro-3-deoxy-D-arabino-heptonate 7-phosphate <=> 3-Dehydroquinate. 2-Dehydro-3-deoxy-D-arabino-heptonate 7-phosphate <=> 3-Dehydroquinate + Orthophosphate (R03083, EC 4.2.3.4). Catalysed by 3-dehydroquinate synthase: TTHA1386.
3) 3-Dehydroquinate <=> 3-Dehydroshikimate. 3-Dehydroquinate <=> 3-Dehydroshikimate + H2O (R03084, EC 4.2.1.10). Catalysed by 3-dehydroquinate dehydratase II: TTHA1354.
4) 3-Dehydroshikimate <=> Shikimate. Reaction R02413. No gene is listed for this step.
5) Shikimate <=> Shikimate 3-phosphate. ATP + Shikimate <=> ADP + Shikimate 3-phosphate (R02412, EC 2.7.1.71). Catalysed by shikimate kinase: TTHA1385.
6) Shikimate 3-phosphate <=> 5-O-(1-Carboxyvinyl)-3-phosphoshikimate. Phosphoenolpyruvate + Shikimate 3-phosphate <=> Orthophosphate + 5-O-(1-Carboxyvinyl)-3-phosphoshikimate (R03460, EC 2.5.1.19). Catalysed by 3-phosphoshikimate 1-carboxyvinyltransferase: TTHA0457.
7) 5-O-(1-Carboxyvinyl)-3-phosphoshikimate <=> Chorismate. 5-O-(1-Carboxyvinyl)-3-phosphoshikimate <=> Chorismate + Orthophosphate (R01714, EC 4.2.3.5). Catalysed by chorismate synthase: TTHA0873, TTHA1384.

[Reaction sequence 55]
1) L-Glutamine <=> Carbamoyl phosphate. 2 ATP + L-Glutamine + HCO3- + H2O <=> 2 ADP + Orthophosphate + L-Glutamate + Carbamoyl phosphate (R00575, EC 6.3.5.5). Catalysed by carbamoyl-phosphate synthase large subunit: TTHA0612; carbamoyl-phosphate synthase small subunit: TTHA0280.
2) Carbamoyl phosphate <=> N-Carbamoyl-L-aspartate. Carbamoyl phosphate + L-Aspartate <=> Orthophosphate + N-Carbamoyl-L-aspartate (R01397, EC 2.1.3.2). Catalysed by aspartate carbamoyltransferase catalytic subunit: TTHA0782.
3) N-Carbamoyl-L-aspartate <=> (S)-Dihydroorotate. (S)-Dihydroorotate + H2O <=> N-Carbamoyl-L-aspartate (R01993, EC 3.5.2.3). Catalysed by dihydroorotase: TTHA0781.
4) (S)-Dihydroorotate <=> Orotate. (S)-Dihydroorotate + Quinone <=> Orotate + Hydroquinone (R01868, EC 1.3.5.2). Catalysed by dihydroorotate dehydrogenase: TTHA0779.
5) Orotate + 5-Phospho-alpha-D-ribose 1-diphosphate <=> Orotidine 5'-phosphate. Orotidine 5'-phosphate + Diphosphate <=> Orotate + 5-Phospho-alpha-D-ribose 1-diphosphate (R01870, EC 2.4.2.10). Catalysed by orotate phosphoribosyltransferase: TTHA1742.
6) Orotidine 5'-phosphate <=> UMP. Orotidine 5'-phosphate <=> UMP + CO2 (R00965, EC 4.1.1.23). Catalysed by orotidine-5'-phosphate decarboxylase: TTHA1743.

[Reaction sequence 56 (genes listed for only part of it)]
1) Cob(II)yrinate a,c diamide <=> Adenosyl cobyrinate a,c diamide. 2 ATP + 2 Cob(II)yrinate a,c diamide + [Reduced NADPH---hemoprotein reductase] <=> 2 Triphosphate + 2 Adenosyl cobyrinate a,c diamide + [Oxidized NADPH---hemoprotein reductase] (R12184, EC 2.5.1.17). Catalysed by cob(I)alamin adenosyltransferase: TTHA1926; cob(I)alamin adenosyltransferase: TTHB044.
2) Adenosyl cobyrinate a,c diamide <=> Adenosyl cobyrinate hexaamide. Adenosyl cobyrinate a,c diamide + 4 L-Glutamine + 4 ATP + 4 H2O <=> Adenosyl cobyrinate hexaamide + 4 L-Glutamate + 4 Orthophosphate + 4 ADP (R05225, EC 6.3.5.10). Catalysed by adenosylcobyric acid synthase: TTHB066.
3) Adenosyl cobyrinate hexaamide <=> Adenosyl cobinamide. ATP + Adenosyl cobyrinate hexaamide + (R)-1-Aminopropan-2-ol <=> ADP + Orthophosphate + Adenosyl cobinamide (R07302, EC 6.3.1.10). Catalysed by adenosylcobinamide-phosphate synthase: TTHB062.
4) Adenosyl cobinamide <=> Adenosyl cobinamide phosphate. Reaction R05221 or R06558. No gene is listed for this step.
* Alternative to steps 3-4: Adenosyl cobyrinate hexaamide <=> Adenosyl cobinamide phosphate. Adenosyl cobyrinate hexaamide + D-1-Aminopropan-2-ol O-phosphate + ATP <=> Adenosyl cobinamide phosphate + ADP + Orthophosphate (R06529, EC 6.3.1.10). Catalysed by adenosylcobinamide-phosphate synthase: TTHB062.
5) Adenosyl cobinamide phosphate <=> Adenosine-GDP-cobinamide. Reaction R05222. No gene is listed for this step.
6) New starting compound: Dimethylbenzimidazole <=> N1-(5-Phospho-alpha-D-ribosyl)-5,6-dimethylbenzimidazole. Nicotinate D-ribonucleotide + Dimethylbenzimidazole <=> Nicotinate + N1-(5-Phospho-alpha-D-ribosyl)-5,6-dimethylbenzimidazole + H+ (R04148, EC 2.4.2.21). Catalysed by nicotinate-nucleotide--dimethylbenzimidazole phosphoribosyltransferase: TTHB048.
7) N1-(5-Phospho-alpha-D-ribosyl)-5,6-dimethylbenzimidazole <=> alpha-Ribazole. Reaction R04594. No gene is listed for this step.
8) Adenosine-GDP-cobinamide + alpha-Ribazole <=> Cobamide coenzyme. Cobamide coenzyme + GMP <=> Adenosine-GDP-cobinamide + alpha-Ribazole (R05223, EC 2.7.8.26). Catalysed by adenosylcobinamide-GDP ribazoletransferase: TTHB046.

[Reaction sequence 57 (genes listed for only part of it)]
1) Oxaloacetate + Propanoyl-CoA <=> 2-Methylcitrate. 2-Methylcitrate + CoA <=> Propanoyl-CoA + Oxaloacetate + H2O (R00931, EC 2.3.3.5). Catalysed by 2-methylcitrate synthase: TTHA1343.
2) 2-Methylcitrate <=> 2-Methyl-trans-aconitate. Reaction R11263. No gene is listed for this step.
3) 2-Methyl-trans-aconitate <=> (Z)-But-2-ene-1,2,3-tricarboxylate. Reaction R11264. No gene is listed for this step.
4) (Z)-But-2-ene-1,2,3-tricarboxylate <=> (2S,3R)-3-Hydroxybutane-1,2,3-tricarboxylate. (2S,3R)-3-Hydroxybutane-1,2,3-tricarboxylate <=> (Z)-But-2-ene-1,2,3-tricarboxylate + H2O (R04425, EC 4.2.1.99). Catalysed by aconitate hydratase A / 2-methylisocitrate dehydratase: TTHA0726.
5) (2S,3R)-3-Hydroxybutane-1,2,3-tricarboxylate <=> Succinate. (2S,3R)-3-Hydroxybutane-1,2,3-tricarboxylate <=> Pyruvate + Succinate (R00409, EC 4.1.3.30). Catalysed by isocitrate/methylisocitrate lyase: TTHA1836.
6) Succinate <=> Fumarate. Reaction R02164 (TTHA1454, TTHA1453, TTHA1456, TTHA1455), as in step 8 of reaction sequence 2.
7) Fumarate <=> (S)-Malate. Reaction R01082 (TTHA0558), as in step 9 of reaction sequence 2.
8) (S)-Malate <=> Oxaloacetate. Reaction R00342 (TTHA0536), as in step 10 of reaction sequence 2.

[Reaction sequence 58 (genes listed for only part of it)]
1) UDP <=> dUDP. Reaction R02018 (TTHA0075, TTHB209, TTHB208), as in step 7 of reaction sequence 10.
2) dUDP <=> dUTP. Reaction R02331 (TTHA0188), as in step 8 of reaction sequence 10.
3) dUTP <=> dUMP. Reaction R02100. No gene is listed for this step.
4) dUMP <=> dTMP. 5,10-Methylenetetrahydrofolate + dUMP + NADPH + H+ <=> Tetrahydrofolate + dTMP + NADP+ (R06613, EC 2.1.1.148). Catalysed by thymidylate synthase (FAD): TTHA1096.
5) dTMP <=> dTDP. ATP + dTMP <=> ADP + dTDP (R02094, EC 2.7.4.9). Catalysed by dTMP kinase: TTHA1607.
6) dTDP <=> dTTP. ATP + dTDP <=> ADP + dTTP (R02093, EC 2.7.4.6). Catalysed by nucleoside-diphosphate kinase: TTHA0188.

[Reaction sequence 59 (genes listed for only part of it)]
1) L-Glutamate <=> N-Acetyl-L-glutamate. Acetyl-CoA + L-Glutamate <=> CoA + N-Acetyl-L-glutamate (R00259, EC 2.3.1.1). Catalysed by amino-acid N-acetyltransferase: TTHA0282; glutamate N-acetyltransferase / amino-acid N-acetyltransferase: TTHA1196.
2) N-Acetyl-L-glutamate <=> N-Acetyl-L-glutamate 5-phosphate. ATP + N-Acetyl-L-glutamate <=> ADP + N-Acetyl-L-glutamate 5-phosphate (R02649, EC 2.7.2.8). Catalysed by acetylglutamate kinase: TTHA1950.
3) N-Acetyl-L-glutamate 5-phosphate <=> N-Acetyl-L-glutamate 5-semialdehyde. N-Acetyl-L-glutamate 5-semialdehyde + Orthophosphate + NADP+ <=> N-Acetyl-L-glutamate 5-phosphate + NADPH + H+ (R03443, EC 1.2.1.38). Catalysed by N-acetyl-gamma-glutamyl-phosphate reductase: TTHA1197.
4) N-Acetyl-L-glutamate 5-semialdehyde <=> N-Acetylornithine. Reaction R02283. No gene is listed for this step.
5) N-Acetylornithine <=> L-Ornithine. N-Acetylornithine + L-Glutamate <=> L-Ornithine + N-Acetyl-L-glutamate (R02282, EC 2.3.1.35). Catalysed by glutamate N-acetyltransferase / amino-acid N-acetyltransferase: TTHA1196.

[Reaction sequence 60 (genes listed for only part of it)]
1) L-Valine <=> 3-Methyl-2-oxobutanoic acid. Reaction R01214 (TTHA0124), as in step 5 of reaction sequence 3.
2) 3-Methyl-2-oxobutanoic acid <=> 2-Dehydropantoate. 5,10-Methylenetetrahydrofolate + 3-Methyl-2-oxobutanoic acid + H2O <=> Tetrahydrofolate + 2-Dehydropantoate (R01226, EC 2.1.2.11). Catalysed by 3-methyl-2-oxobutanoate hydroxymethyltransferase: TTHA0407.
3) 2-Dehydropantoate <=> (R)-Pantoate. Reaction R02472. No gene is listed for this step.
4) New starting compound: L-Aspartate <=> beta-Alanine. L-Aspartate <=> beta-Alanine + CO2 (R00489, EC 4.1.1.11). Catalysed by aspartate 1-decarboxylase: TTHA0606.
5) (R)-Pantoate + beta-Alanine <=> Pantothenate. ATP + (R)-Pantoate + beta-Alanine <=> AMP + Diphosphate + Pantothenate (R02473, EC 6.3.2.1). Catalysed by pantoate--beta-alanine ligase: TTHA1775.

[Reaction sequence 61 (genes listed for only part of it)]
1) L-Glutamate <=> LysW-L-glutamate. Reaction R10929. No gene is listed for this step.
2) LysW-L-glutamate <=> LysW-L-glutamyl 5-phosphate. LysW-L-glutamate + ATP <=> LysW-L-glutamyl 5-phosphate + ADP (R10930, EC 2.7.2.19). Catalysed by [amino group carrier protein]-L-2-aminoadipate/L-glutamate 6-kinase: TTHA1903.
3) LysW-L-glutamyl 5-phosphate <=> LysW-L-glutamate 5-semialdehyde. LysW-L-glutamyl 5-phosphate + NADPH + H+ <=> LysW-L-glutamate 5-semialdehyde + NADP+ + Orthophosphate (R10931, EC 1.2.1.106). Catalysed by [amino group carrier protein]-6-phospho-L-2-aminoadipate/5-phospho-L-glutamate reductase: TTHA1904.
4) LysW-L-glutamate 5-semialdehyde <=> LysW-L-ornithine. LysW-L-glutamate 5-semialdehyde + L-Glutamate <=> LysW-L-ornithine + 2-Oxoglutarate (R10932, EC 2.6.1.-). Catalysed by [amino-group carrier protein]-gamma-(L-lysyl/L-ornithyl)-L-glutamate aminotransferase: TTHA1755.
5) LysW-L-ornithine <=> L-Ornithine. LysW-L-ornithine + H2O <=> L-Ornithine + alpha-Aminoadipate carrier protein LysW (R10933, EC 3.5.1.132). Catalysed by [amino group carrier protein]-lysine/ornithine hydrolase: TTHA1757.

[Reaction sequence 62 (genes listed for only part of it)]
1) D-Gluconic acid <=> 2-Dehydro-3-deoxy-D-gluconate. Reaction R01538. No gene is listed for this step.
2) 2-Dehydro-3-deoxy-D-gluconate <=> 2-Dehydro-3-deoxy-6-phospho-D-gluconate. ATP + 2-Dehydro-3-deoxy-D-gluconate <=> ADP + 2-Dehydro-3-deoxy-6-phospho-D-gluconate (R01541, EC 2.7.1.45). Catalysed by 2-dehydro-3-deoxygluconokinase: TTHB079.
3) 2-Dehydro-3-deoxy-6-phospho-D-gluconate <=> D-Glyceraldehyde 3-phosphate + Pyruvate (R05605, EC 4.1.2.14). Catalysed by 2-dehydro-3-deoxyphosphogluconate aldolase / (4S)-4-hydroxy-2-oxoglutarate aldolase: TTHB072.
4) D-Glyceraldehyde 3-phosphate <=> 3-Phospho-D-glyceroyl phosphate. Reaction R01061 (TTHA0905), as in step 6 of reaction sequence 7.
5) 3-Phospho-D-glyceroyl phosphate <=> 3-Phospho-D-glycerate. Reaction R01512 (TTHA0906), as in step 7 of reaction sequence 7.

[Reaction sequence 63 (genes listed for only part of it)]
1) AMP <=> IMP. Reaction R00181. No gene is listed for this step.
2) IMP <=> Inosine. IMP + H2O <=> Inosine + Orthophosphate (R01126, EC 3.1.3.5). Catalysed by 5'/3'-nucleotidase: TTHB070; 5'-nucleotidase / UDP-sugar diphosphatase: TTHA1328.
3) From the substrate of step 1: AMP <=> Adenosine. AMP + H2O <=> Adenosine + Orthophosphate (R00183, EC 3.1.3.5). Catalysed by 5'/3'-nucleotidase: TTHB070; 5'-nucleotidase / UDP-sugar diphosphatase: TTHA1328.
4) Adenosine <=> Inosine. Adenosine + H2O <=> Inosine + Ammonia (R01560, EC 3.5.4.4). Catalysed by purine-nucleoside/S-methyl-5'-thioadenosine phosphorylase / adenosine deaminase: TTHA0362.
5) Inosine <=> Hypoxanthine. Inosine + Orthophosphate <=> Hypoxanthine + alpha-D-Ribose 1-phosphate (R01863, EC 2.4.2.1). Catalysed by purine-nucleoside phosphorylase: TTHA0562; purine-nucleoside phosphorylase: TTHA1435; purine-nucleoside/S-methyl-5'-thioadenosine phosphorylase / adenosine deaminase: TTHA0362.
6) Hypoxanthine <=> Xanthine. Reaction R01768 or R01769. No gene is listed for this step.
7) Xanthine <=> Urate. Reaction R02103 or R02107. No gene is listed for this step.

[Reaction sequence 64]
1) Chorismate <=> Prephenate (R01715, EC 5.4.99.5). Catalysed by chorismate mutase: TTHA0868; 3-deoxy-7-phosphoheptulonate synthase / chorismate mutase: TTHA0388.
2) Prephenate <=> Phenylpyruvate. Prephenate <=> Phenylpyruvate + H2O + CO2 (R01373, EC 4.2.1.51). Catalysed by prephenate dehydratase: TTHA1104.
3) Phenylpyruvate <=> L-Phenylalanine. L-Phenylalanine + 2-Oxoglutarate <=> Phenylpyruvate + L-Glutamate (R00694, EC 2.6.1.1, 2.6.1.9). Catalysed by aspartate aminotransferase: TTHA0046; histidinol-phosphate aminotransferase: TTHA0428, TTHB065.

[Reaction sequence 65]
1) Chorismate <=> Prephenate. Reaction R01715 (TTHA0868, TTHA0388), as in step 1 of reaction sequence 64.
2) Prephenate <=> 3-(4-Hydroxyphenyl)pyruvate. Prephenate + NAD+ <=> 3-(4-Hydroxyphenyl)pyruvate + CO2 + NADH + H+ (R01728, EC 1.3.1.12). Catalysed by prephenate dehydrogenase: TTHA0799.
3) 3-(4-Hydroxyphenyl)pyruvate <=> L-Tyrosine. L-Tyrosine + 2-Oxoglutarate <=> 3-(4-Hydroxyphenyl)pyruvate + L-Glutamate (R00734, EC 2.6.1.1, 2.6.1.9). Catalysed by aspartate aminotransferase: TTHA0046; histidinol-phosphate aminotransferase: TTHA0428, TTHB065.

[Reaction sequence 66 (genes listed for only part of it)]
1) L-Glutamate <=> 4-Aminobutanoate. Reaction R00261. No gene is listed for this step.
2) 4-Aminobutanoate <=> Succinate semialdehyde. 4-Aminobutanoate + 2-Oxoglutarate <=> Succinate semialdehyde + L-Glutamate (R01648, EC 2.6.1.19). Catalysed by 4-aminobutyrate aminotransferase: TTHA0862.
3) Succinate semialdehyde <=> Succinate. Succinate semialdehyde + NAD+ + H2O <=> Succinate + NADH + H+ (R00713, EC 1.2.1.16). Catalysed by succinate-semialdehyde dehydrogenase / glutarate-semialdehyde dehydrogenase: TTHA0996. Alternatively: Succinate semialdehyde + NADP+ + H2O <=> Succinate + NADPH + H+ (R00714, EC 1.2.1.16, 1.2.1.79). Catalysed by succinate-semialdehyde dehydrogenase / glutarate-semialdehyde dehydrogenase: TTHA0996.

[Reaction sequence 67 (genes listed for only part of it)]
1) Tetrahydrofolate <=> 5,10-Methylenetetrahydrofolate. Reaction R00945 (TTHA1524), as in step 1 of reaction sequence 50.
2) 5,10-Methylenetetrahydrofolate <=> 5,10-Methenyltetrahydrofolate. 5,10-Methylenetetrahydrofolate + NADP+ <=> 5,10-Methenyltetrahydrofolate + NADPH (R01220, EC 1.5.1.5). Catalysed by methylenetetrahydrofolate dehydrogenase (NADP+) / methenyltetrahydrofolate cyclohydrolase: TTHA1120.
3) 5,10-Methenyltetrahydrofolate <=> 10-Formyltetrahydrofolate. 5,10-Methenyltetrahydrofolate + H2O <=> 10-Formyltetrahydrofolate + H+ (R01655, EC 3.5.4.9). Catalysed by methylenetetrahydrofolate dehydrogenase (NADP+) / methenyltetrahydrofolate cyclohydrolase: TTHA1120.
4) 10-Formyltetrahydrofolate <=> Tetrahydrofolate. Reaction R00943. No gene is listed for this step.

[Reaction sequence 68 (genes listed for only part of it)]
1) Sulfate <=> Adenylyl sulfate. ATP + Sulfate <=> Diphosphate + Adenylyl sulfate (R00529, EC 2.7.7.4). Catalysed by sulfate adenylyltransferase: TTHA0666.
2) Adenylyl sulfate <=> 3'-Phosphoadenylyl sulfate. Reaction R00509. No gene is listed for this step.
3) 3'-Phosphoadenylyl sulfate <=> Sulfite. Thioredoxin + 3'-Phosphoadenylyl sulfate <=> Thioredoxin disulfide + Sulfite + Adenosine 3',5'-bisphosphate (R02021, EC 1.8.4.8). Catalysed by phosphoadenosine phosphosulfate reductase: TTHA0669.
4) Sulfite <=> Hydrogen sulfide. Hydrogen sulfide + 6 Oxidized ferredoxin + 3 H2O <=> Sulfite + 6 Reduced ferredoxin + 6 H+ (R00859, EC 1.8.7.1). Catalysed by sulfite reductase (ferredoxin): TTHA0672.

[Reaction sequence 69 (genes listed for only part of it)]
1) 3,4-Dihydroxyphenylacetate <=> 2-Hydroxy-5-carboxymethylmuconate semialdehyde. Reaction R03303. No gene is listed for this step.
2) 2-Hydroxy-5-carboxymethylmuconate semialdehyde <=> 5-Carboxymethyl-2-hydroxymuconate. 2-Hydroxy-5-carboxymethylmuconate semialdehyde + NAD+ + H2O <=> 5-Carboxymethyl-2-hydroxymuconate + NADH + H+ (R04418, EC 1.2.1.60). Catalysed by 5-carboxymethyl-2-hydroxymuconic-semialdehyde dehydrogenase: TTHA0959.
3) 5-Carboxymethyl-2-hydroxymuconate <=> 5-Carboxy-2-oxohept-3-enedioate. Reaction R04379. No gene is listed for this step.
4) 5-Carboxy-2-oxohept-3-enedioate <=> 2-Hydroxyhepta-2,4-dienedioate. 5-Carboxy-2-oxohept-3-enedioate <=> 2-Hydroxyhepta-2,4-dienedioate + CO2 (R04380, EC 4.1.1.68). Catalysed by 5-oxopent-3-ene-1,2,5-tricarboxylate decarboxylase / 2-hydroxyhepta-2,4-diene-1,7-dioate isomerase: TTHA0958.
5) 2-Hydroxyhepta-2,4-dienedioate <=> 2-Oxohept-3-enedioate. 2-Oxohept-3-enedioate <=> 2-Hydroxyhepta-2,4-dienedioate (R04134, EC 5.3.3.-). Catalysed by 5-oxopent-3-ene-1,2,5-tricarboxylate decarboxylase / 2-hydroxyhepta-2,4-diene-1,7-dioate isomerase: TTHA0958.

Name of this pathway: Metabolic pathways - Thermus thermophilus HB8
KEGG pathway ttj01100
